A KEGG organism pathway
Organism: Palleronia sp. THAF1 (Prokaryotes > Bacteria > Alphaproteobacteria > Palleronia) (part 1 of 8)
Genes are placed on KEGG's reference pathway by orthology. The organism may not use every step.

Reaction sequence 1
Step 1: Acetyl-[acyl-carrier protein] + Malonyl-[acyl-carrier protein] <=> Acetoacetyl-[acp]. Acetyl-[acyl-carrier protein] + Malonyl-[acyl-carrier protein] <=> Acetoacetyl-[acp] + CO2 + Acyl-carrier protein (R04355, EC 2.3.1.179, 2.3.1.41). Catalysed by 3-oxoacyl-[acyl-carrier-protein] synthase I: fabB (FIU81_12410); 3-oxoacyl-[acyl-carrier-protein] synthase II: fabF1 (FIU81_06165).
Step 2: Acetoacetyl-[acp] <=> (3R)-3-Hydroxybutanoyl-[acyl-carrier protein]. (3R)-3-Hydroxybutanoyl-[acyl-carrier protein] + NADP+ <=> Acetoacetyl-[acp] + NADPH + H+ (R04533, EC 1.1.1.100). Catalysed by 3-oxoacyl-[acyl-carrier protein] reductase: fabG3 (FIU81_06150), ywfH (FIU81_06780), fabG4 (FIU81_08490), fabG5 (FIU81_08790).
Step 3: (3R)-3-Hydroxybutanoyl-[acyl-carrier protein] <=> But-2-enoyl-[acyl-carrier protein]. (3R)-3-Hydroxybutanoyl-[acyl-carrier protein] <=> But-2-enoyl-[acyl-carrier protein] + H2O (R04428, EC 4.2.1.59). Catalysed by 3-hydroxyacyl-[acyl-carrier protein] dehydratase / trans-2-decenoyl-[acyl-carrier protein] isomerase: fabA (FIU81_12405); 3-hydroxyacyl-[acyl-carrier-protein] dehydratase: fabZ (FIU81_09390).
Step 4: But-2-enoyl-[acyl-carrier protein] <=> Butyryl-[acp]. Butyryl-[acp] + NAD+ <=> But-2-enoyl-[acyl-carrier protein] + NADH + H+ (R04429, EC 1.3.1.9). Catalysed by enoyl-[acyl-carrier protein] reductase I: fabI1 (FIU81_06945), fabI2 (FIU81_12415). Alternatively: Butyryl-[acp] + NADP+ <=> But-2-enoyl-[acyl-carrier protein] + NADPH + H+ (R04430, EC 1.3.1.10). Catalysed by enoyl-[acyl-carrier protein] reductase I: fabI1, fabI2.
Step 5: Butyryl-[acp] + Malonyl-[acyl-carrier protein] <=> 3-Oxohexanoyl-[acp]. Butyryl-[acp] + Malonyl-[acyl-carrier protein] <=> 3-Oxohexanoyl-[acp] + CO2 + Acyl-carrier protein (R04952, EC 2.3.1.179, 2.3.1.41). Catalysed by 3-oxoacyl-[acyl-carrier-protein] synthase I: fabB; 3-oxoacyl-[acyl-carrier-protein] synthase II: fabF1.
Step 6: 3-Oxohexanoyl-[acp] <=> (3R)-3-Hydroxyhexanoyl-[acyl-carrier protein]. (3R)-3-Hydroxyhexanoyl-[acyl-carrier protein] + NADP+ <=> 3-Oxohexanoyl-[acp] + NADPH + H+ (R04953, EC 1.1.1.100). Catalysed by 3-oxoacyl-[acyl-carrier protein] reductase: fabG3, ywfH, fabG4, fabG5.
Step 7: (3R)-3-Hydroxyhexanoyl-[acyl-carrier protein] <=> trans-Hex-2-enoyl-[acp]. (3R)-3-Hydroxyhexanoyl-[acyl-carrier protein] <=> trans-Hex-2-enoyl-[acp] + H2O (R04954, EC 4.2.1.59). Catalysed by 3-hydroxyacyl-[acyl-carrier protein] dehydratase / trans-2-decenoyl-[acyl-carrier protein] isomerase: fabA; 3-hydroxyacyl-[acyl-carrier-protein] dehydratase: fabZ.
Step 8: trans-Hex-2-enoyl-[acp] <=> Hexanoyl-[acp]. Hexanoyl-[acp] + NAD+ <=> trans-Hex-2-enoyl-[acp] + NADH + H+ (R04955, EC 1.3.1.9). Catalysed by enoyl-[acyl-carrier protein] reductase I: fabI1, fabI2. Alternatively: Hexanoyl-[acp] + NADP+ <=> trans-Hex-2-enoyl-[acp] + NADPH + H+ (R04956, EC 1.3.1.10). Catalysed by enoyl-[acyl-carrier protein] reductase I: fabI1, fabI2.
Step 9: Hexanoyl-[acp] + Malonyl-[acyl-carrier protein] <=> 3-Oxooctanoyl-[acp]. Hexanoyl-[acp] + Malonyl-[acyl-carrier protein] <=> 3-Oxooctanoyl-[acp] + CO2 + Acyl-carrier protein (R04957, EC 2.3.1.179, 2.3.1.41). Catalysed by 3-oxoacyl-[acyl-carrier-protein] synthase I: fabB; 3-oxoacyl-[acyl-carrier-protein] synthase II: fabF1.
Step 10: 3-Oxooctanoyl-[acp] <=> (3R)-3-Hydroxyoctanoyl-[acyl-carrier protein]. (3R)-3-Hydroxyoctanoyl-[acyl-carrier protein] + NADP+ <=> 3-Oxooctanoyl-[acp] + NADPH + H+ (R04536, EC 1.1.1.100). Catalysed by 3-oxoacyl-[acyl-carrier protein] reductase: fabG3, ywfH, fabG4, fabG5.
Step 11: (3R)-3-Hydroxyoctanoyl-[acyl-carrier protein] <=> trans-Oct-2-enoyl-[acp]. (3R)-3-Hydroxyoctanoyl-[acyl-carrier protein] <=> trans-Oct-2-enoyl-[acp] + H2O (R04537, EC 4.2.1.59). Catalysed by 3-hydroxyacyl-[acyl-carrier protein] dehydratase / trans-2-decenoyl-[acyl-carrier protein] isomerase: fabA; 3-hydroxyacyl-[acyl-carrier-protein] dehydratase: fabZ.
Step 12: trans-Oct-2-enoyl-[acp] <=> Octanoyl-[acp]. Octanoyl-[acp] + NAD+ <=> trans-Oct-2-enoyl-[acp] + NADH + H+ (R04958, EC 1.3.1.9). Catalysed by enoyl-[acyl-carrier protein] reductase I: fabI1, fabI2. Alternatively: Octanoyl-[acp] + NADP+ <=> trans-Oct-2-enoyl-[acp] + NADPH + H+ (R04959, EC 1.3.1.10). Catalysed by enoyl-[acyl-carrier protein] reductase I: fabI1, fabI2.
Step 13: Octanoyl-[acp] + Malonyl-[acyl-carrier protein] <=> 3-Oxodecanoyl-[acp]. Octanoyl-[acp] + Malonyl-[acyl-carrier protein] <=> 3-Oxodecanoyl-[acp] + CO2 + Acyl-carrier protein (R04960, EC 2.3.1.179, 2.3.1.41). Catalysed by 3-oxoacyl-[acyl-carrier-protein] synthase I: fabB; 3-oxoacyl-[acyl-carrier-protein] synthase II: fabF1.
Step 14: 3-Oxodecanoyl-[acp] <=> (3R)-3-Hydroxydecanoyl-[acyl-carrier protein]. (3R)-3-Hydroxydecanoyl-[acyl-carrier protein] + NADP+ <=> 3-Oxodecanoyl-[acp] + NADPH (R04534, EC 1.1.1.100). Catalysed by 3-oxoacyl-[acyl-carrier protein] reductase: fabG3, ywfH, fabG4, fabG5.
Step 15: (3R)-3-Hydroxydecanoyl-[acyl-carrier protein] <=> trans-Dec-2-enoyl-[acp]. (3R)-3-Hydroxydecanoyl-[acyl-carrier protein] <=> trans-Dec-2-enoyl-[acp] + H2O (R04535, EC 4.2.1.59). Catalysed by 3-hydroxyacyl-[acyl-carrier protein] dehydratase / trans-2-decenoyl-[acyl-carrier protein] isomerase: fabA; 3-hydroxyacyl-[acyl-carrier-protein] dehydratase: fabZ.
Step 16: trans-Dec-2-enoyl-[acp] <=> Decanoyl-[acp]. Decanoyl-[acp] + NAD+ <=> trans-Dec-2-enoyl-[acp] + NADH + H+ (R04961, EC 1.3.1.9). Catalysed by enoyl-[acyl-carrier protein] reductase I: fabI1, fabI2. Alternatively: Decanoyl-[acp] + NADP+ <=> trans-Dec-2-enoyl-[acp] + NADPH + H+ (R04962, EC 1.3.1.10). Catalysed by enoyl-[acyl-carrier protein] reductase I: fabI1, fabI2.
Step 17: Decanoyl-[acp] + Malonyl-[acyl-carrier protein] <=> 3-Oxododecanoyl-[acp]. Decanoyl-[acp] + Malonyl-[acyl-carrier protein] <=> 3-Oxododecanoyl-[acp] + CO2 + Acyl-carrier protein (R04963, EC 2.3.1.179, 2.3.1.41). Catalysed by 3-oxoacyl-[acyl-carrier-protein] synthase I: fabB; 3-oxoacyl-[acyl-carrier-protein] synthase II: fabF1.
Step 18: 3-Oxododecanoyl-[acp] <=> (3R)-3-Hydroxydodecanoyl-[acyl-carrier protein]. (3R)-3-Hydroxydodecanoyl-[acyl-carrier protein] + NADP+ <=> 3-Oxododecanoyl-[acp] + NADPH + H+ (R04964, EC 1.1.1.100). Catalysed by 3-oxoacyl-[acyl-carrier protein] reductase: fabG3, ywfH, fabG4, fabG5.
Step 19: (3R)-3-Hydroxydodecanoyl-[acyl-carrier protein] <=> trans-Dodec-2-enoyl-[acp]. (3R)-3-Hydroxydodecanoyl-[acyl-carrier protein] <=> trans-Dodec-2-enoyl-[acp] + H2O (R04965, EC 4.2.1.59). Catalysed by 3-hydroxyacyl-[acyl-carrier protein] dehydratase / trans-2-decenoyl-[acyl-carrier protein] isomerase: fabA; 3-hydroxyacyl-[acyl-carrier-protein] dehydratase: fabZ.
Step 20: trans-Dodec-2-enoyl-[acp] <=> Dodecanoyl-[acyl-carrier protein]. Dodecanoyl-[acyl-carrier protein] + NAD+ <=> trans-Dodec-2-enoyl-[acp] + NADH + H+ (R04724, EC 1.3.1.9). Catalysed by enoyl-[acyl-carrier protein] reductase I: fabI1, fabI2. Alternatively: Dodecanoyl-[acyl-carrier protein] + NADP+ <=> trans-Dodec-2-enoyl-[acp] + NADPH + H+ (R04725, EC 1.3.1.10). Catalysed by enoyl-[acyl-carrier protein] reductase I: fabI1, fabI2.
Step 21: Dodecanoyl-[acyl-carrier protein] + Malonyl-[acyl-carrier protein] <=> 3-Oxotetradecanoyl-[acp]. Dodecanoyl-[acyl-carrier protein] + Malonyl-[acyl-carrier protein] <=> 3-Oxotetradecanoyl-[acp] + CO2 + Acyl-carrier protein (R04726, EC 2.3.1.179, 2.3.1.41). Catalysed by 3-oxoacyl-[acyl-carrier-protein] synthase I: fabB; 3-oxoacyl-[acyl-carrier-protein] synthase II: fabF1.
Step 22: 3-Oxotetradecanoyl-[acp] <=> (3R)-3-Hydroxytetradecanoyl-[acyl-carrier protein]. (3R)-3-Hydroxytetradecanoyl-[acyl-carrier protein] + NADP+ <=> 3-Oxotetradecanoyl-[acp] + NADPH + H+ (R04566, EC 1.1.1.100). Catalysed by 3-oxoacyl-[acyl-carrier protein] reductase: fabG3, ywfH, fabG4, fabG5.
Step 23: (3R)-3-Hydroxytetradecanoyl-[acyl-carrier protein] <=> trans-Tetradec-2-enoyl-[acp]. (3R)-3-Hydroxytetradecanoyl-[acyl-carrier protein] <=> trans-Tetradec-2-enoyl-[acp] + H2O (R04568, EC 4.2.1.59). Catalysed by 3-hydroxyacyl-[acyl-carrier protein] dehydratase / trans-2-decenoyl-[acyl-carrier protein] isomerase: fabA; 3-hydroxyacyl-[acyl-carrier-protein] dehydratase: fabZ.
Step 24: trans-Tetradec-2-enoyl-[acp] <=> Tetradecanoyl-[acp]. Tetradecanoyl-[acp] + NAD+ <=> trans-Tetradec-2-enoyl-[acp] + NADH + H+ (R04966, EC 1.3.1.9). Catalysed by enoyl-[acyl-carrier protein] reductase I: fabI1, fabI2. Alternatively: Tetradecanoyl-[acp] + NADP+ <=> trans-Tetradec-2-enoyl-[acp] + NADPH + H+ (R04967, EC 1.3.1.10). Catalysed by enoyl-[acyl-carrier protein] reductase I: fabI1, fabI2.
Step 25: Tetradecanoyl-[acp] + Malonyl-[acyl-carrier protein] <=> 3-Oxohexadecanoyl-[acp]. Tetradecanoyl-[acp] + Malonyl-[acyl-carrier protein] <=> 3-Oxohexadecanoyl-[acp] + CO2 + Acyl-carrier protein (R04968, EC 2.3.1.179, 2.3.1.41). Catalysed by 3-oxoacyl-[acyl-carrier-protein] synthase I: fabB; 3-oxoacyl-[acyl-carrier-protein] synthase II: fabF1.
Step 26: 3-Oxohexadecanoyl-[acp] <=> (3R)-3-Hydroxypalmitoyl-[acyl-carrier protein]. (3R)-3-Hydroxypalmitoyl-[acyl-carrier protein] + NADP+ <=> 3-Oxohexadecanoyl-[acp] + NADPH + H+ (R04543, EC 1.1.1.100). Catalysed by 3-oxoacyl-[acyl-carrier protein] reductase: fabG3, ywfH, fabG4, fabG5.
Step 27: (3R)-3-Hydroxypalmitoyl-[acyl-carrier protein] <=> trans-Hexadec-2-enoyl-[acp]. (3R)-3-Hydroxypalmitoyl-[acyl-carrier protein] <=> trans-Hexadec-2-enoyl-[acp] + H2O (R04544, EC 4.2.1.59). Catalysed by 3-hydroxyacyl-[acyl-carrier protein] dehydratase / trans-2-decenoyl-[acyl-carrier protein] isomerase: fabA; 3-hydroxyacyl-[acyl-carrier-protein] dehydratase: fabZ.
Step 28: trans-Hexadec-2-enoyl-[acp] <=> Hexadecanoyl-[acp]. Hexadecanoyl-[acp] + NAD+ <=> trans-Hexadec-2-enoyl-[acp] + NADH + H+ (R04969, EC 1.3.1.9). Catalysed by enoyl-[acyl-carrier protein] reductase I: fabI1, fabI2. Alternatively: Hexadecanoyl-[acp] + NADP+ <=> trans-Hexadec-2-enoyl-[acp] + NADPH + H+ (R04970, EC 1.3.1.10). Catalysed by enoyl-[acyl-carrier protein] reductase I: fabI1, fabI2.

Reaction sequence 2
Step 1: Palmitoyl-CoA <=> trans-Hexadec-2-enoyl-CoA. Palmitoyl-CoA + FAD <=> trans-Hexadec-2-enoyl-CoA + FADH2 (R01279, EC 1.3.8.7). Catalysed by acyl-CoA dehydrogenase: bbsG (FIU81_04285), acdA3 (FIU81_04990), mmgC2 (FIU81_05550).
Step 2: trans-Hexadec-2-enoyl-CoA <=> (S)-3-Hydroxyhexadecanoyl-CoA. (S)-3-Hydroxyhexadecanoyl-CoA <=> trans-Hexadec-2-enoyl-CoA + H2O (R04738, EC 4.2.1.17). Catalysed by 3-hydroxyacyl-CoA dehydrogenase / enoyl-CoA hydratase / 3-hydroxybutyryl-CoA epimerase: fadJ1 (FIU81_01390).
Step 3: (S)-3-Hydroxyhexadecanoyl-CoA <=> 3-Oxopalmitoyl-CoA. (S)-3-Hydroxyhexadecanoyl-CoA + NAD+ <=> 3-Oxopalmitoyl-CoA + NADH + H+ (R04737, EC 1.1.1.35). Catalysed by 3-hydroxyacyl-CoA dehydrogenase / enoyl-CoA hydratase / 3-hydroxybutyryl-CoA epimerase: fadJ1; 3-hydroxyacyl-CoA dehydrogenase: fadJ2 (FIU81_04935).
Step 4: 3-Oxopalmitoyl-CoA <=> Tetradecanoyl-CoA + Acetyl-CoA. Tetradecanoyl-CoA + Acetyl-CoA <=> CoA + 3-Oxopalmitoyl-CoA (R03991, EC 2.3.1.16). Catalysed by acetyl-CoA acyltransferase: fadA2 (FIU81_04930), fadA3 (FIU81_08815).
Step 5: Tetradecanoyl-CoA <=> trans-Tetradec-2-enoyl-CoA. Tetradecanoyl-CoA + FAD <=> trans-Tetradec-2-enoyl-CoA + FADH2 (R03990, EC 1.3.8.7). Catalysed by acyl-CoA dehydrogenase: bbsG, acdA3, mmgC2.
Step 6: trans-Tetradec-2-enoyl-CoA <=> (S)-3-Hydroxytetradecanoyl-CoA. (S)-3-Hydroxytetradecanoyl-CoA <=> trans-Tetradec-2-enoyl-CoA + H2O (R04740, EC 4.2.1.17). Catalysed by 3-hydroxyacyl-CoA dehydrogenase / enoyl-CoA hydratase / 3-hydroxybutyryl-CoA epimerase: fadJ1.
Step 7: (S)-3-Hydroxytetradecanoyl-CoA <=> 3-Oxotetradecanoyl-CoA. (S)-3-Hydroxytetradecanoyl-CoA + NAD+ <=> 3-Oxotetradecanoyl-CoA + NADH (R04739, EC 1.1.1.35). Catalysed by 3-hydroxyacyl-CoA dehydrogenase / enoyl-CoA hydratase / 3-hydroxybutyryl-CoA epimerase: fadJ1; 3-hydroxyacyl-CoA dehydrogenase: fadJ2.
Step 8: 3-Oxotetradecanoyl-CoA <=> Lauroyl-CoA + Acetyl-CoA. Lauroyl-CoA + Acetyl-CoA <=> CoA + 3-Oxotetradecanoyl-CoA (R03858, EC 2.3.1.16). Catalysed by acetyl-CoA acyltransferase: fadA2, fadA3.
Step 9: Lauroyl-CoA <=> 2-trans-Dodecenoyl-CoA. Lauroyl-CoA + FAD <=> 2-trans-Dodecenoyl-CoA + FADH2 (R03857, EC 1.3.8.7). Catalysed by acyl-CoA dehydrogenase: bbsG, acdA3, mmgC2.
Step 10: 2-trans-Dodecenoyl-CoA <=> (S)-3-Hydroxydodecanoyl-CoA. (S)-3-Hydroxydodecanoyl-CoA <=> 2-trans-Dodecenoyl-CoA + H2O (R04170, EC 4.2.1.17). Catalysed by 3-hydroxyacyl-CoA dehydrogenase / enoyl-CoA hydratase / 3-hydroxybutyryl-CoA epimerase: fadJ1.
Step 11: (S)-3-Hydroxydodecanoyl-CoA <=> 3-Oxododecanoyl-CoA. (S)-3-Hydroxydodecanoyl-CoA + NAD+ <=> 3-Oxododecanoyl-CoA + NADH + H+ (R04741, EC 1.1.1.35). Catalysed by 3-hydroxyacyl-CoA dehydrogenase / enoyl-CoA hydratase / 3-hydroxybutyryl-CoA epimerase: fadJ1; 3-hydroxyacyl-CoA dehydrogenase: fadJ2.
Step 12: 3-Oxododecanoyl-CoA <=> Decanoyl-CoA + Acetyl-CoA. Decanoyl-CoA + Acetyl-CoA <=> CoA + 3-Oxododecanoyl-CoA (R04742, EC 2.3.1.16). Catalysed by acetyl-CoA acyltransferase: fadA2, fadA3.
Step 13: Decanoyl-CoA <=> trans-Dec-2-enoyl-CoA. Decanoyl-CoA + FAD <=> trans-Dec-2-enoyl-CoA + FADH2 (R04754, EC 1.3.8.7). Catalysed by acyl-CoA dehydrogenase: bbsG, acdA3, mmgC2.
Step 14: trans-Dec-2-enoyl-CoA <=> (S)-Hydroxydecanoyl-CoA. (S)-Hydroxydecanoyl-CoA <=> trans-Dec-2-enoyl-CoA + H2O (R04744, EC 4.2.1.17). Catalysed by 3-hydroxyacyl-CoA dehydrogenase / enoyl-CoA hydratase / 3-hydroxybutyryl-CoA epimerase: fadJ1.
Step 15: (S)-Hydroxydecanoyl-CoA <=> 3-Oxodecanoyl-CoA. (S)-Hydroxydecanoyl-CoA + NAD+ <=> 3-Oxodecanoyl-CoA + NADH + H+ (R04743, EC 1.1.1.35). Catalysed by 3-hydroxyacyl-CoA dehydrogenase: fadJ2.
Step 16: 3-Oxodecanoyl-CoA <=> Octanoyl-CoA + Acetyl-CoA. Octanoyl-CoA + Acetyl-CoA <=> CoA + 3-Oxodecanoyl-CoA (R03778, EC 2.3.1.16). Catalysed by acetyl-CoA acyltransferase: fadA2, fadA3.
Step 17: Octanoyl-CoA <=> trans-Oct-2-enoyl-CoA. Octanoyl-CoA + FAD <=> trans-Oct-2-enoyl-CoA + FADH2 (R03777, EC 1.3.8.7). Catalysed by acyl-CoA dehydrogenase: bbsG, acdA3, mmgC2.
Step 18: trans-Oct-2-enoyl-CoA <=> (S)-3-Hydroxyoctanoyl-CoA. (S)-3-Hydroxyoctanoyl-CoA <=> trans-Oct-2-enoyl-CoA + H2O (R04746, EC 4.2.1.17). Catalysed by 3-hydroxyacyl-CoA dehydrogenase / enoyl-CoA hydratase / 3-hydroxybutyryl-CoA epimerase: fadJ1.
Step 19: (S)-3-Hydroxyoctanoyl-CoA <=> 3-Oxooctanoyl-CoA. (S)-3-Hydroxyoctanoyl-CoA + NAD+ <=> 3-Oxooctanoyl-CoA + NADH + H+ (R04745, EC 1.1.1.35). Catalysed by 3-hydroxyacyl-CoA dehydrogenase / enoyl-CoA hydratase / 3-hydroxybutyryl-CoA epimerase: fadJ1; 3-hydroxyacyl-CoA dehydrogenase: fadJ2.
Step 20: 3-Oxooctanoyl-CoA <=> Hexanoyl-CoA + Acetyl-CoA. Hexanoyl-CoA + Acetyl-CoA <=> CoA + 3-Oxooctanoyl-CoA (R04747, EC 2.3.1.16). Catalysed by acetyl-CoA acyltransferase: fadA2, fadA3.
Step 21: Hexanoyl-CoA <=> trans-Hex-2-enoyl-CoA. Hexanoyl-CoA + FAD <=> trans-Hex-2-enoyl-CoA + FADH2 (R04751, EC 1.3.8.7). Catalysed by acyl-CoA dehydrogenase: bbsG, acdA3, mmgC2.
Step 22: trans-Hex-2-enoyl-CoA <=> (S)-Hydroxyhexanoyl-CoA. (S)-Hydroxyhexanoyl-CoA <=> trans-Hex-2-enoyl-CoA + H2O (R04749, EC 4.2.1.17). Catalysed by 3-hydroxyacyl-CoA dehydrogenase / enoyl-CoA hydratase / 3-hydroxybutyryl-CoA epimerase: fadJ1.
Step 23: (S)-Hydroxyhexanoyl-CoA <=> 3-Oxohexanoyl-CoA. (S)-Hydroxyhexanoyl-CoA + NAD+ <=> 3-Oxohexanoyl-CoA + NADH + H+ (R04748, EC 1.1.1.35). Catalysed by 3-hydroxyacyl-CoA dehydrogenase / enoyl-CoA hydratase / 3-hydroxybutyryl-CoA epimerase: fadJ1; 3-hydroxyacyl-CoA dehydrogenase: fadJ2.
Step 24: 3-Oxohexanoyl-CoA <=> Butanoyl-CoA + Acetyl-CoA. Acetyl-CoA + Butanoyl-CoA <=> CoA + 3-Oxohexanoyl-CoA (R01177, EC 2.3.1.16, 2.3.1.9). Catalysed by acetyl-CoA C-acetyltransferase: fadA1 (FIU81_01395), thlA (FIU81_04275), fadA2, fadA3, phbA (FIU81_14085), bktB (FIU81_15145).
Step 25: Butanoyl-CoA <=> Crotonoyl-CoA. Butanoyl-CoA + FAD <=> FADH2 + Crotonoyl-CoA (R01175, EC 1.3.8.7). Catalysed by acyl-CoA dehydrogenase: bbsG, acdA3, mmgC2.
Step 26: Crotonoyl-CoA <=> (S)-3-Hydroxybutanoyl-CoA. (S)-3-Hydroxybutanoyl-CoA <=> Crotonoyl-CoA + H2O (R03026, EC 4.2.1.150, 4.2.1.17). Catalysed by short-chain-enoyl-CoA hydratase: echA5 (FIU81_16625); 3-hydroxyacyl-CoA dehydrogenase / enoyl-CoA hydratase / 3-hydroxybutyryl-CoA epimerase: fadJ1.
Step 27: (S)-3-Hydroxybutanoyl-CoA <=> Acetoacetyl-CoA. (S)-3-Hydroxybutanoyl-CoA + NAD+ <=> Acetoacetyl-CoA + NADH + H+ (R01975, EC 1.1.1.35). Catalysed by 3-hydroxyacyl-CoA dehydrogenase / enoyl-CoA hydratase / 3-hydroxybutyryl-CoA epimerase: fadJ1; 3-hydroxyacyl-CoA dehydrogenase: fadJ2.
Step 28: Acetoacetyl-CoA <=> Acetyl-CoA. 2 Acetyl-CoA <=> CoA + Acetoacetyl-CoA (R00238, EC 2.3.1.16, 2.3.1.9). Catalysed by acetyl-CoA C-acetyltransferase: fadA1, thlA, fadA2, fadA3, phbA, bktB.

Reaction sequence 3
Step 1: Acetyl-CoA <=> Acetoacetyl-CoA. Reaction R00238 (fadA1, thlA, fadA2, fadA3, phbA, bktB), as in step 28 of reaction sequence 2.
Step 2: Acetoacetyl-CoA <=> (R)-3-Hydroxybutanoyl-CoA. (R)-3-Hydroxybutanoyl-CoA + NADP+ <=> Acetoacetyl-CoA + NADPH + H+ (R01977, EC 1.1.1.36). Catalysed by acetoacetyl-CoA reductase: phbB (FIU81_14075).
Step 3: (R)-3-Hydroxybutanoyl-CoA <=> Crotonoyl-CoA. (R)-3-Hydroxybutanoyl-CoA <=> Crotonoyl-CoA + H2O (R03027, EC 4.2.1.55). Catalysed by 3-hydroxybutyryl-CoA dehydratase: phaJ (FIU81_13165).
Step 4: Crotonoyl-CoA <=> (2S)-Ethylmalonyl-CoA. (2S)-Ethylmalonyl-CoA + NADP+ <=> Crotonoyl-CoA + CO2 + NADPH + H+ (R09291, EC 1.3.1.85). Catalysed by crotonyl-CoA carboxylase/reductase: ccrA2 (FIU81_04185).
Step 5: (2S)-Ethylmalonyl-CoA <=> (2R)-Ethylmalonyl-CoA (R09979, EC 5.1.99.1). Catalysed by methylmalonyl-CoA/ethylmalonyl-CoA epimerase: FIU81_01600.
Step 6: (2R)-Ethylmalonyl-CoA <=> (2S)-Methylsuccinyl-CoA (R09292, EC 5.4.99.63). Catalysed by ethylmalonyl-CoA mutase: mutB (FIU81_04175).
Step 7: (2S)-Methylsuccinyl-CoA <=> 2-Methylfumaryl-CoA. (2S)-Methylsuccinyl-CoA + Electron-transferring flavoprotein <=> 2-Methylfumaryl-CoA + Reduced electron-transferring flavoprotein (R09293, EC 1.3.8.12). Catalysed by (2S)-methylsuccinyl-CoA dehydrogenase: mmgC4 (FIU81_13010).
Step 8: 2-Methylfumaryl-CoA <=> L-erythro-3-Methylmalyl-CoA. L-erythro-3-Methylmalyl-CoA <=> 2-Methylfumaryl-CoA + H2O (R05076, EC 4.2.1.148). Catalysed by 2-methylfumaryl-CoA hydratase: FIU81_04130.
Step 9: L-erythro-3-Methylmalyl-CoA <=> Propanoyl-CoA + Glyoxylate. Propanoyl-CoA + Glyoxylate <=> L-erythro-3-Methylmalyl-CoA (R00934, EC 4.1.3.24). Catalysed by malyl-CoA/(S)-citramalyl-CoA lyase: mcl3 (FIU81_14310).
Step 10: Glyoxylate <=> L-Malyl-CoA. L-Malyl-CoA <=> Acetyl-CoA + Glyoxylate (R00473, EC 4.1.3.24). Catalysed by malyl-CoA/(S)-citramalyl-CoA lyase: mcl3.
Step 11: L-Malyl-CoA <=> (S)-Malate. L-Malyl-CoA + H2O <=> (S)-Malate + CoA (R10612, EC 3.1.2.30). Catalysed by (3S)-malyl-CoA thioesterase: mcl1 (FIU81_04115).
Step 12: From the product of step 9: Propanoyl-CoA <=> (S)-Methylmalonyl-CoA. ATP + Propanoyl-CoA + HCO3- <=> ADP + Orthophosphate + (S)-Methylmalonyl-CoA (R01859, EC 6.4.1.3). Catalysed by propionyl-CoA carboxylase alpha subunit: accA2 (FIU81_11755); propionyl-CoA carboxylase beta subunit: accD2 (FIU81_11785).
Step 13: (S)-Methylmalonyl-CoA <=> (R)-Methylmalonyl-CoA. (R)-Methylmalonyl-CoA <=> (S)-Methylmalonyl-CoA (R02765, EC 5.1.99.1). Catalysed by methylmalonyl-CoA/ethylmalonyl-CoA epimerase: FIU81_01600.
Step 14: (R)-Methylmalonyl-CoA <=> Succinyl-CoA (R00833, EC 5.4.99.2). Catalysed by methylmalonyl-CoA mutase: scpA2 (FIU81_11740).

Reaction sequence 4
Step 1: beta-D-Glucose 6-phosphate <=> D-Glucono-1,5-lactone 6-phosphate. beta-D-Glucose 6-phosphate + NADP+ <=> D-Glucono-1,5-lactone 6-phosphate + NADPH + H+ (R02736, EC 1.1.1.363, 1.1.1.49). Catalysed by glucose-6-phosphate 1-dehydrogenase: zwf (FIU81_05895). Alternatively: beta-D-Glucose 6-phosphate + NAD+ <=> D-Glucono-1,5-lactone 6-phosphate + NADH + H+ (R10907, EC 1.1.1.363). Catalysed by glucose-6-phosphate 1-dehydrogenase: zwf.
Step 2: D-Glucono-1,5-lactone 6-phosphate <=> 6-Phospho-D-gluconate. D-Glucono-1,5-lactone 6-phosphate + H2O <=> 6-Phospho-D-gluconate (R02035, EC 3.1.1.31). Catalysed by 6-phosphogluconolactonase: pgl1 (FIU81_05900); 6-phosphogluconolactonase: pgl2 (FIU81_09050).
Step 3: 6-Phospho-D-gluconate <=> D-Ribulose 5-phosphate. 6-Phospho-D-gluconate + NADP+ <=> D-Ribulose 5-phosphate + CO2 + NADPH + H+ (R01528, EC 1.1.1.44). Catalysed by 6-phosphogluconate dehydrogenase: gndA (FIU81_09885). Alternatively: 6-Phospho-D-gluconate + NAD+ <=> D-Ribulose 5-phosphate + CO2 + NADH + H+ (R10221, EC 1.1.1.343). Catalysed by 6-phosphogluconate dehydrogenase: gndA.
Step 4: D-Ribulose 5-phosphate <=> D-Xylulose 5-phosphate (R01529, EC 5.1.3.1). Catalysed by ribulose-phosphate 3-epimerase: rpe (FIU81_04645).
Step 5: From the product of step 3: D-Ribulose 5-phosphate <=> D-Ribose 5-phosphate. D-Ribose 5-phosphate <=> D-Ribulose 5-phosphate (R01056, EC 5.3.1.6). Catalysed by ribose 5-phosphate isomerase A: rpiA (FIU81_02005); ribose 5-phosphate isomerase B: rpiB (FIU81_06290).
Step 6: D-Ribose 5-phosphate + D-Xylulose 5-phosphate <=> Sedoheptulose 7-phosphate + D-Glyceraldehyde 3-phosphate. Sedoheptulose 7-phosphate + D-Glyceraldehyde 3-phosphate <=> D-Ribose 5-phosphate + D-Xylulose 5-phosphate (R01641, EC 2.2.1.1). Catalysed by transketolase: tktA (FIU81_05940), dxs1 (FIU81_13505), tktB1 (FIU81_13510), tktB2 (FIU81_13520).
Step 7: Sedoheptulose 7-phosphate + D-Glyceraldehyde 3-phosphate <=> D-Erythrose 4-phosphate + D-Fructose 6-phosphate (R08575, EC 2.2.1.2). Catalysed by transaldolase: tal1 (FIU81_08130).
Step 8: D-Erythrose 4-phosphate + D-Xylulose 5-phosphate <=> D-Fructose 6-phosphate + D-Glyceraldehyde 3-phosphate. D-Fructose 6-phosphate + D-Glyceraldehyde 3-phosphate <=> D-Erythrose 4-phosphate + D-Xylulose 5-phosphate (R01067, EC 2.2.1.1). Catalysed by transketolase: tktA, dxs1, tktB1, tktB2.
Step 9: D-Fructose 6-phosphate <=> alpha-D-Glucose 6-phosphate. alpha-D-Glucose 6-phosphate <=> D-Fructose 6-phosphate (R13199, EC 5.3.1.9). Catalysed by glucose-6-phosphate isomerase: pgi (FIU81_05905).
Step 10: alpha-D-Glucose 6-phosphate <=> beta-D-Glucose 6-phosphate (R02739, EC 5.3.1.9). Catalysed by glucose-6-phosphate isomerase: pgi.

Reaction sequence 5
Step 1: Acetyl-CoA + Oxaloacetate <=> Citrate. Citrate + CoA <=> Acetyl-CoA + H2O + Oxaloacetate (R00351, EC 2.3.3.1). Catalysed by citrate synthase: gltA1 (FIU81_06045).
Step 2: Citrate <=> Isocitrate. Citrate <=> cis-Aconitate + H2O (R01325, EC 4.2.1.3). Catalysed by aconitate hydratase: acnA (FIU81_09975). Then: Isocitrate <=> cis-Aconitate + H2O (R01900, EC 4.2.1.3). Catalysed by aconitate hydratase: acnA. Alternatively: Citrate <=> Isocitrate (R01324, EC 4.2.1.3). Catalysed by aconitate hydratase: acnA.
Step 3: Isocitrate <=> 2-Oxoglutarate. Isocitrate + NADP+ <=> Oxalosuccinate + NADPH + H+ (R01899, EC 1.1.1.42). Catalysed by isocitrate dehydrogenase: icd1 (FIU81_07665), icd2 (FIU81_07670). Then: Oxalosuccinate <=> 2-Oxoglutarate + CO2 (R00268, EC 1.1.1.42). Catalysed by isocitrate dehydrogenase: icd1, icd2. Alternatively: Isocitrate + NADP+ <=> 2-Oxoglutarate + CO2 + NADPH + H+ (R00267, EC 1.1.1.42). Catalysed by isocitrate dehydrogenase: icd1, icd2.
Step 4: 2-Oxoglutarate + Enzyme N6-(lipoyl)lysine => [Dihydrolipoyllysine-residue succinyltransferase] S-succinyldihydrolipoyllysine. 2-Oxoglutarate + Thiamin diphosphate <=> 3-Carboxy-1-hydroxypropyl-ThPP + CO2 (R00621, EC 1.2.4.2). Catalysed by 2-oxoglutarate dehydrogenase E1 component: sucA (FIU81_04055). Then: 3-Carboxy-1-hydroxypropyl-ThPP + Enzyme N6-(lipoyl)lysine <=> [Dihydrolipoyllysine-residue succinyltransferase] S-succinyldihydrolipoyllysine + Thiamin diphosphate (R03316, EC 1.2.4.2). Catalysed by 2-oxoglutarate dehydrogenase E1 component: sucA. Alternatively: 2-Oxoglutarate + Enzyme N6-(lipoyl)lysine <=> [Dihydrolipoyllysine-residue succinyltransferase] S-succinyldihydrolipoyllysine + CO2 (R01700, EC 1.2.4.2). Catalysed by 2-oxoglutarate dehydrogenase E1 component: sucA.
Step 5: [Dihydrolipoyllysine-residue succinyltransferase] S-succinyldihydrolipoyllysine => Succinyl-CoA + Enzyme N6-(dihydrolipoyl)lysine. Succinyl-CoA + Enzyme N6-(dihydrolipoyl)lysine <=> CoA + [Dihydrolipoyllysine-residue succinyltransferase] S-succinyldihydrolipoyllysine (R02570, EC 2.3.1.61). Catalysed by 2-oxoglutarate dehydrogenase E2 component (dihydrolipoamide succinyltransferase): sucB (FIU81_04050).
Step 6: Enzyme N6-(dihydrolipoyl)lysine <=> Enzyme N6-(lipoyl)lysine. Enzyme N6-(dihydrolipoyl)lysine + NAD+ <=> Enzyme N6-(lipoyl)lysine + NADH + H+ (R07618, EC 1.8.1.4). Catalysed by dihydrolipoyl dehydrogenase: lpd3 (FIU81_04025), lpdA (FIU81_09700).
Step 7: Succinyl-CoA <=> Succinate. ATP + Succinate + CoA <=> ADP + Orthophosphate + Succinyl-CoA (R00405, EC 6.2.1.5). Catalysed by succinyl-CoA synthetase alpha subunit: sucD (FIU81_04070); succinyl-CoA synthetase beta subunit: sucC (FIU81_04080).
Step 8: Succinate <=> Fumarate. Quinone + Succinate <=> Hydroquinone + Fumarate (R02164, EC 1.3.5.1). Catalysed by succinate dehydrogenase flavoprotein subunit: sdhA (FIU81_04145); succinate dehydrogenase iron-sulfur subunit: sdhB (FIU81_04165); succinate dehydrogenase cytochrome b subunit: sdhC (FIU81_04135); succinate dehydrogenase membrane anchor subunit: FIU81_04140.
Step 9: Fumarate <=> (S)-Malate. (S)-Malate <=> Fumarate + H2O (R01082, EC 4.2.1.2). Catalysed by fumarate hydratase, class II: fumC (FIU81_09495).
Step 10: (S)-Malate <=> Oxaloacetate. (S)-Malate + NAD+ <=> Oxaloacetate + NADH + H+ (R00342, EC 1.1.1.37). Catalysed by malate dehydrogenase: mdh (FIU81_04095).

Reaction sequence 6
Step 1: Pyruvate <=> (S)-2-Acetolactate. (S)-2-Acetolactate + CO2 <=> 2 Pyruvate (R00226, EC 2.2.1.6). Catalysed by acetolactate synthase I/II/III large subunit: ilvG (FIU81_05560), ilvI (FIU81_10485); acetolactate synthase I/III small subunit: ilvH (FIU81_10490).
Step 2: (S)-2-Acetolactate <=> 3-Hydroxy-3-methyl-2-oxobutanoic acid (R05071, EC 1.1.1.86). Catalysed by ketol-acid reductoisomerase: ilvC (FIU81_02400).
Step 3: 3-Hydroxy-3-methyl-2-oxobutanoic acid => (R)-2,3-Dihydroxy-3-methylbutanoate. (R)-2,3-Dihydroxy-3-methylbutanoate + NADP+ <=> 3-Hydroxy-3-methyl-2-oxobutanoic acid + NADPH + H+ (R04440, EC 1.1.1.86). Catalysed by ketol-acid reductoisomerase: ilvC.
* Alternative to steps 2-3: (S)-2-Acetolactate => (R)-2,3-Dihydroxy-3-methylbutanoate. (R)-2,3-Dihydroxy-3-methylbutanoate + NADP+ <=> (S)-2-Acetolactate + NADPH + H+ (R04439, EC 1.1.1.86). Catalysed by ketol-acid reductoisomerase: ilvC.
Step 4: (R)-2,3-Dihydroxy-3-methylbutanoate <=> 3-Methyl-2-oxobutanoic acid. (R)-2,3-Dihydroxy-3-methylbutanoate <=> 3-Methyl-2-oxobutanoic acid + H2O (R04441, EC 4.2.1.9). Catalysed by dihydroxy-acid dehydratase: ilvD (FIU81_00105).
Step 5: 3-Methyl-2-oxobutanoic acid <=> L-Valine. L-Valine + 2-Oxoglutarate <=> 3-Methyl-2-oxobutanoic acid + L-Glutamate (R01214, EC 2.6.1.42). Catalysed by branched-chain amino acid aminotransferase: ilvE1 (FIU81_04270), ilvE2 (FIU81_14990), ilvE3 (FIU81_15965).
Step 6: New starting compound: 2-Oxobutanoate <=> (S)-2-Aceto-2-hydroxybutanoate. Pyruvate + 2-Oxobutanoate <=> (S)-2-Aceto-2-hydroxybutanoate + CO2 (R08648, EC 2.2.1.6). Catalysed by acetolactate synthase I/II/III large subunit: ilvG, ilvI; acetolactate synthase I/III small subunit: ilvH.
Step 7: (S)-2-Aceto-2-hydroxybutanoate <=> (R)-3-Hydroxy-3-methyl-2-oxopentanoate (R05069, EC 1.1.1.86). Catalysed by ketol-acid reductoisomerase: ilvC.
Step 8: (R)-3-Hydroxy-3-methyl-2-oxopentanoate => (R)-2,3-Dihydroxy-3-methylpentanoate. (R)-2,3-Dihydroxy-3-methylpentanoate + NADP+ <=> (R)-3-Hydroxy-3-methyl-2-oxopentanoate + NADPH + H+ (R05068, EC 1.1.1.86). Catalysed by ketol-acid reductoisomerase: ilvC.
Step 9: (R)-2,3-Dihydroxy-3-methylpentanoate <=> (S)-3-Methyl-2-oxopentanoic acid. (R)-2,3-Dihydroxy-3-methylpentanoate <=> (S)-3-Methyl-2-oxopentanoic acid + H2O (R05070, EC 4.2.1.9). Catalysed by dihydroxy-acid dehydratase: ilvD.
Step 10: (S)-3-Methyl-2-oxopentanoic acid <=> L-Isoleucine. L-Isoleucine + 2-Oxoglutarate <=> (S)-3-Methyl-2-oxopentanoic acid + L-Glutamate (R02199, EC 2.6.1.42). Catalysed by branched-chain amino acid aminotransferase: ilvE1, ilvE2, ilvE3.

Reaction sequence 7
Step 1: 5-Phospho-alpha-D-ribose 1-diphosphate + L-Glutamine <=> 5-Phosphoribosylamine. 5-Phosphoribosylamine + Diphosphate + L-Glutamate <=> L-Glutamine + 5-Phospho-alpha-D-ribose 1-diphosphate + H2O (R01072, EC 2.4.2.14). Catalysed by amidophosphoribosyltransferase: purF (FIU81_11840).
Step 2: 5-Phosphoribosylamine <=> 5'-Phosphoribosylglycinamide. ATP + 5-Phosphoribosylamine + Glycine <=> ADP + Orthophosphate + 5'-Phosphoribosylglycinamide (R04144, EC 6.3.4.13). Catalysed by phosphoribosylamine---glycine ligase: purD (FIU81_02115).
Step 3: 5'-Phosphoribosylglycinamide <=> 5'-Phosphoribosyl-N-formylglycinamide. 10-Formyltetrahydrofolate + 5'-Phosphoribosylglycinamide <=> Tetrahydrofolate + 5'-Phosphoribosyl-N-formylglycinamide (R04325, EC 2.1.2.2). Catalysed by phosphoribosylglycinamide formyltransferase 1: purN (FIU81_05800).
Step 4: 5'-Phosphoribosyl-N-formylglycinamide <=> 2-(Formamido)-N1-(5'-phosphoribosyl)acetamidine. ATP + 5'-Phosphoribosyl-N-formylglycinamide + L-Glutamine + H2O <=> ADP + Orthophosphate + 2-(Formamido)-N1-(5'-phosphoribosyl)acetamidine + L-Glutamate (R04463, EC 6.3.5.3). Catalysed by phosphoribosylformylglycinamidine synthase subunit PurS: FIU81_09560; phosphoribosylformylglycinamidine synthase subunit PurQ / glutaminase: purQ (FIU81_09550); phosphoribosylformylglycinamidine synthase subunit PurL: purL (FIU81_05955).
Step 5: 2-(Formamido)-N1-(5'-phosphoribosyl)acetamidine <=> Aminoimidazole ribotide. ATP + 2-(Formamido)-N1-(5'-phosphoribosyl)acetamidine <=> ADP + Orthophosphate + Aminoimidazole ribotide (R04208, EC 6.3.3.1). Catalysed by phosphoribosylformylglycinamidine cyclo-ligase: purM (FIU81_05795).
Step 6: Aminoimidazole ribotide <=> 5-Carboxyamino-1-(5-phospho-D-ribosyl)imidazole. ATP + Aminoimidazole ribotide + HCO3- <=> ADP + Orthophosphate + 5-Carboxyamino-1-(5-phospho-D-ribosyl)imidazole (R07404, EC 6.3.4.18). Catalysed by 5-(carboxyamino)imidazole ribonucleotide synthase: purK (FIU81_13135).

This pathway is Metabolic pathways - Palleronia sp. THAF1.
KEGG pathway maru01100
Class: Pathway map
